Galactose metabolism in Corynebacterium aurimucosum 1237 CAUR
Subsystem of EMBL GEMs Corynebacterium aurimucosum 1237 CAUR, a genome-scale metabolic model of Corynebacterium aurimucosum 1237 CAUR. It holds 3 reactions and 2 genes.
The model file names no subsystems; reactions are grouped by the subsystem or pathway that their identifiers have in BiGG, VMH, KEGG or MetaCyc, so a group may be only a fragment of its pathway.

1. Galactose 1 phosphate uridylyltransferase, EC 2.7.7.64
   Alpha-D-Galactose 1-phosphate + H+ + UTP ⇌ Diphosphate + UDPgalactose  (cytosol)
   Genes: WP_049359500.1 or WP_080971242.1

2. Beta-glucuronidase (tryptophanyl)
   H2O + Tryptophanyl-beta-D-glucuronide → D-Glucuronate + H+ + L-Tryptophan  (cytosol)

3. Glucuronosyltransferase (tryptophanyl)
   L-Tryptophan + UDP-D-glucuronate ⇌ UDP + Tryptophanyl-beta-D-glucuronide  (cytosol)